Pathway: Biosynthesis of cofactors - Caminicella sporogenes
KEGG pathway cspo01240
Organism: Caminicella sporogenes (Prokaryotes > Bacteria > Clostridia > Caminicella)
The steps and any description are KEGG's general ones. This genome's genes are matched to them by orthology.
Class: Pathway map

## Cobalamin biosynthesis, anaerobic, uroporphyrinogen III => sirohydrochlorin => cobyrinate a,c-diamide (module M00924, complete in this genome)
Step 1: Uroporphyrinogen III => Precorrin 2. 2 S-Adenosyl-L-methionine + Uroporphyrinogen III <=> 2 S-Adenosyl-L-homocysteine + Precorrin 2 (R03194, EC 2.1.1.107). Catalysed by uroporphyrinogen III methyltransferase / synthase: cobA (QNI18_11920).
Step 2: Precorrin 2 => Sirohydrochlorin. Precorrin 2 + NAD+ <=> Sirohydrochlorin + NADH + H+ (R03947, EC 1.3.1.76). Catalysed by precorrin-2 dehydrogenase: QNI18_11930.
Step 3: Sirohydrochlorin => Cobalt-sirohydrochlorin. Sirohydrochlorin + Cobalt ion <=> Cobalt-sirohydrochlorin + 2 H+ (R05807, EC 4.99.1.3). Catalysed by sirohydrochlorin cobaltochelatase: QNI18_02030.
Step 4: Cobalt-sirohydrochlorin => Cobalt-factor III. Cobalt-sirohydrochlorin + S-Adenosyl-L-methionine <=> Cobalt-factor III + S-Adenosyl-L-homocysteine (R05808, EC 2.1.1.151). Catalysed by precorrin-2/cobalt-factor-2 C20-methyltransferase: cobI (QNI18_12020).
Step 5: Cobalt-factor III => Cobalt-precorrin 4. S-Adenosyl-L-methionine + Cobalt-factor III + Reduced acceptor <=> S-Adenosyl-L-homocysteine + Cobalt-precorrin 4 + Acceptor (R11580, EC 2.1.1.272). Catalysed by precorrin-3B C17-methyltransferase / cobalt-factor III methyltransferase: cobJ (QNI18_11940).
Step 6: Cobalt-precorrin 4 => Cobalt-precorrin 5A. Cobalt-precorrin 4 + S-Adenosyl-L-methionine <=> Cobalt-precorrin 5A + S-Adenosyl-L-homocysteine (R05810, EC 2.1.1.271). Catalysed by precorrin-4/cobalt-precorrin-4 C11-methyltransferase: cobM (QNI18_11955).
Step 7: Cobalt-precorrin 5A => Cobalt-precorrin 5B. Cobalt-precorrin 5A + H2O <=> Cobalt-precorrin 5B + Acetaldehyde (R07772, EC 3.7.1.12). Catalysed by cobalt-precorrin 5A hydrolase: cbiG (QNI18_11950).
Step 8: Cobalt-precorrin 5B => Cobalt-precorrin 6. Cobalt-precorrin 5B + S-Adenosyl-L-methionine <=> Cobalt-precorrin 6 + S-Adenosyl-L-homocysteine (R07773, EC 2.1.1.195). Catalysed by cobalt-precorrin-5B (C1)-methyltransferase: cbiD (QNI18_11970).
Step 9: Cobalt-precorrin 6 => Cobalt-dihydro-precorrin 6. Cobalt-precorrin 6 + NADH + H+ <=> Cobalt-dihydro-precorrin 6 + NAD+ (R05812, EC 1.3.1.106). Catalysed by precorrin-6A/cobalt-precorrin-6A reductase: QNI18_11935.
Step 10: Cobalt-dihydro-precorrin 6 => Cobalt-precorrin 7. Cobalt-dihydro-precorrin 6 + S-Adenosyl-L-methionine <=> Cobalt-precorrin 7 + S-Adenosyl-L-homocysteine + CO2 (R07774, EC 2.1.1.196). Catalysed by cobalt-precorrin-6B (C15)-methyltransferase: cbiT (QNI18_11960).
Step 11: Cobalt-precorrin 7 => Cobalt-precorrin 8. Cobalt-precorrin 7 + S-Adenosyl-L-methionine <=> Cobalt-precorrin 8 + S-Adenosyl-L-homocysteine (R07775, EC 2.1.1.289). Catalysed by cobalt-precorrin-7 (C5)-methyltransferase: cbiE (QNI18_11965).
Step 12: Cobalt-precorrin 8 <=> Cobyrinate (R05814, EC 5.4.99.60). Catalysed by precorrin-8X/cobalt-precorrin-8 methylmutase: QNI18_11975.
Step 13: Cobyrinate => Cob(II)yrinate a,c diamide. Cobyrinate + 2 L-Glutamine + 2 ATP + 2 H2O <=> Cob(II)yrinate a,c diamide + 2 L-Glutamate + 2 ADP + 2 Orthophosphate (R05815, EC 6.3.5.11). Catalysed by cobyrinic acid a,c-diamide synthase: cobB (QNI18_12000).

## Cobalamin biosynthesis, cobyrinate a,c-diamide => cobalamin (module M00122, complete in this genome)
Step 1: Cob(II)yrinate a,c diamide => Adenosyl cobyrinate a,c diamide. 2 ATP + 2 Cob(II)yrinate a,c diamide + [Reduced NADPH---hemoprotein reductase] <=> 2 Triphosphate + 2 Adenosyl cobyrinate a,c diamide + [Oxidized NADPH---hemoprotein reductase] (R12184, EC 2.5.1.17). Catalysed by cob(I)alamin adenosyltransferase: cobO (QNI18_01460).
Step 2: Adenosyl cobyrinate a,c diamide => Adenosyl cobyrinate hexaamide. Adenosyl cobyrinate a,c diamide + 4 L-Glutamine + 4 ATP + 4 H2O <=> Adenosyl cobyrinate hexaamide + 4 L-Glutamate + 4 Orthophosphate + 4 ADP (R05225, EC 6.3.5.10). Catalysed by adenosylcobyric acid synthase: QNI18_11995.
Step 3: Adenosyl cobyrinate hexaamide => Adenosyl cobinamide. ATP + Adenosyl cobyrinate hexaamide + (R)-1-Aminopropan-2-ol <=> ADP + Orthophosphate + Adenosyl cobinamide (R07302, EC 6.3.1.10). Catalysed by adenosylcobinamide-phosphate synthase: QNI18_11990.
Step 4: Adenosyl cobinamide => Adenosyl cobinamide phosphate. Adenosyl cobinamide + ATP <=> Adenosyl cobinamide phosphate + ADP (R05221, EC 2.7.1.156). Catalysed by adenosylcobinamide kinase / adenosylcobinamide-phosphate guanylyltransferase: cobU (QNI18_12015). Alternatively: Adenosyl cobinamide + GTP <=> Adenosyl cobinamide phosphate + GDP (R06558, EC 2.7.1.156). Catalysed by adenosylcobinamide kinase / adenosylcobinamide-phosphate guanylyltransferase: cobU.
* Alternative to steps 3-4: Adenosyl cobyrinate hexaamide => Adenosyl cobinamide phosphate. Adenosyl cobyrinate hexaamide + D-1-Aminopropan-2-ol O-phosphate + ATP <=> Adenosyl cobinamide phosphate + ADP + Orthophosphate (R06529, EC 6.3.1.10). Catalysed by adenosylcobinamide-phosphate synthase: QNI18_11990.
Step 5: Adenosyl cobinamide phosphate => Adenosine-GDP-cobinamide. Adenosyl cobinamide phosphate + GTP <=> Adenosine-GDP-cobinamide + Diphosphate (R05222, EC 2.7.7.62). Catalysed by adenosylcobinamide kinase / adenosylcobinamide-phosphate guanylyltransferase: cobU.
Step 6: New starting compound: Dimethylbenzimidazole => N1-(5-Phospho-alpha-D-ribosyl)-5,6-dimethylbenzimidazole. Nicotinate D-ribonucleotide + Dimethylbenzimidazole <=> Nicotinate + N1-(5-Phospho-alpha-D-ribosyl)-5,6-dimethylbenzimidazole + H+ (R04148, EC 2.4.2.21). Catalysed by nicotinate-nucleotide--dimethylbenzimidazole phosphoribosyltransferase: cobT (QNI18_06380).
Step 7: N1-(5-Phospho-alpha-D-ribosyl)-5,6-dimethylbenzimidazole => alpha-Ribazole. N1-(5-Phospho-alpha-D-ribosyl)-5,6-dimethylbenzimidazole + H2O <=> alpha-Ribazole + Orthophosphate (R04594, EC 3.1.3.73). Catalysed by alpha-ribazole phosphatase: cobC (QNI18_12005).
Step 8: Adenosine-GDP-cobinamide + alpha-Ribazole => Cobamide coenzyme. Cobamide coenzyme + GMP <=> Adenosine-GDP-cobinamide + alpha-Ribazole (R05223, EC 2.7.8.26). Catalysed by adenosylcobinamide-GDP ribazoletransferase: cobS (QNI18_12010).

## Pimeloyl-ACP biosynthesis, BioC-BioH pathway, malonyl-ACP => pimeloyl-ACP (module M00572, complete in this genome)
Step 1: Malonyl-[acyl-carrier protein] => Malonyl-[acp] methyl ester. S-Adenosyl-L-methionine + Malonyl-[acyl-carrier protein] <=> S-Adenosyl-L-homocysteine + Malonyl-[acp] methyl ester (R09543, EC 2.1.1.197). Catalysed by malonyl-CoA O-methyltransferase: bioC (QNI18_02505).
Step 2: Malonyl-[acp] methyl ester => 3-Ketoglutaryl-[acp] methyl ester. Malonyl-[acp] methyl ester + Malonyl-[acyl-carrier protein] <=> 3-Ketoglutaryl-[acp] methyl ester + CO2 + Acyl-carrier protein (R10115, EC 2.3.1.179). Catalysed by 3-oxoacyl-[acyl-carrier-protein] synthase II: fabF (QNI18_02525), fabF (QNI18_10130).
Step 3: 3-Ketoglutaryl-[acp] methyl ester => 3-Hydroxyglutaryl-[acp] methyl ester. 3-Ketoglutaryl-[acp] methyl ester + NADPH + H+ <=> 3-Hydroxyglutaryl-[acp] methyl ester + NADP+ (R10116, EC 1.1.1.100). Catalysed by 3-oxoacyl-[acyl-carrier protein] reductase: fabG (QNI18_10125).
Step 4: 3-Hydroxyglutaryl-[acp] methyl ester => Enoylglutaryl-[acp] methyl ester. 3-Hydroxyglutaryl-[acp] methyl ester <=> Enoylglutaryl-[acp] methyl ester + H2O (R10117, EC 4.2.1.59). Catalysed by 3-hydroxyacyl-[acyl-carrier-protein] dehydratase: fabZ (QNI18_05810).
Step 5: Enoylglutaryl-[acp] methyl ester => Glutaryl-[acp] methyl ester. Enoylglutaryl-[acp] methyl ester + NADPH + H+ <=> Glutaryl-[acp] methyl ester + NADP+ (R10118, EC 1.3.1.10). Catalysed by enoyl-[acyl-carrier protein] reductase I: fabI (QNI18_11475).
Step 6: Glutaryl-[acp] methyl ester => 3-Ketopimeloyl-[acp] methyl ester. Glutaryl-[acp] methyl ester + Malonyl-[acyl-carrier protein] <=> 3-Ketopimeloyl-[acp] methyl ester + CO2 + Acyl-carrier protein (R10119, EC 2.3.1.179). Catalysed by 3-oxoacyl-[acyl-carrier-protein] synthase II: fabF.
Step 7: 3-Ketopimeloyl-[acp] methyl ester => 3-Hydroxypimeloyl-[acp] methyl ester. 3-Ketopimeloyl-[acp] methyl ester + NADPH + H+ <=> 3-Hydroxypimeloyl-[acp] methyl ester + NADP+ (R10120, EC 1.1.1.100). Catalysed by 3-oxoacyl-[acyl-carrier protein] reductase: fabG.
Step 8: 3-Hydroxypimeloyl-[acp] methyl ester => Enoylpimeloyl-[acp] methyl ester. 3-Hydroxypimeloyl-[acp] methyl ester <=> Enoylpimeloyl-[acp] methyl ester + H2O (R10121, EC 4.2.1.59). Catalysed by 3-hydroxyacyl-[acyl-carrier-protein] dehydratase: fabZ.
Step 9: Enoylpimeloyl-[acp] methyl ester => Pimeloyl-[acyl-carrier protein] methyl ester. Enoylpimeloyl-[acp] methyl ester + NADPH + H+ <=> Pimeloyl-[acyl-carrier protein] methyl ester + NADP+ (R10122, EC 1.3.1.10). Catalysed by enoyl-[acyl-carrier protein] reductase I: fabI.
Step 10: Pimeloyl-[acyl-carrier protein] methyl ester => Pimeloyl-[acyl-carrier protein]. Pimeloyl-[acyl-carrier protein] methyl ester + H2O <=> Pimeloyl-[acyl-carrier protein] + Methanol (R09725, EC 3.1.1.85). Catalysed by pimeloyl-[acyl-carrier protein] methyl ester esterase: QNI18_02510.

## Tetrahydrofolate biosynthesis, GTP => THF (module M00126, complete in this genome)
Step 1: GTP => Formamidopyrimidine nucleoside triphosphate. GTP + H2O <=> Formamidopyrimidine nucleoside triphosphate (R00428, EC 3.5.4.16). Catalysed by GTP cyclohydrolase IA: folE (QNI18_07545).
Step 2: Formamidopyrimidine nucleoside triphosphate => 2,5-Diaminopyrimidine nucleoside triphosphate. Formamidopyrimidine nucleoside triphosphate + H2O <=> 2,5-Diaminopyrimidine nucleoside triphosphate + Formate (R05046, EC 3.5.4.16). Catalysed by GTP cyclohydrolase IA: folE.
Step 3: 2,5-Diaminopyrimidine nucleoside triphosphate <=> 2,5-Diamino-6-(5'-triphosphoryl-3',4'-trihydroxy-2'-oxopentyl)-amino-4-oxopyrimidine (R05048, EC 3.5.4.16). Catalysed by GTP cyclohydrolase IA: folE.
Step 4: 2,5-Diamino-6-(5'-triphosphoryl-3',4'-trihydroxy-2'-oxopentyl)-amino-4-oxopyrimidine => 7,8-Dihydroneopterin 3'-triphosphate. 7,8-Dihydroneopterin 3'-triphosphate + H2O <=> 2,5-Diamino-6-(5'-triphosphoryl-3',4'-trihydroxy-2'-oxopentyl)-amino-4-oxopyrimidine (R04639, EC 3.5.4.16). Catalysed by GTP cyclohydrolase IA: folE.
Step 5: 7,8-Dihydroneopterin 3'-triphosphate => Dihydroneopterin phosphate. Reaction R04638. No gene is listed for this step.
Step 6: Dihydroneopterin phosphate => 7,8-Dihydroneopterin. Reaction R04621. No gene is listed for this step.
* Alternative to steps 5-6: 7,8-Dihydroneopterin 3'-triphosphate => 7,8-Dihydroneopterin. 7,8-Dihydroneopterin 3'-triphosphate + 3 H2O <=> 7,8-Dihydroneopterin + 3 Orthophosphate (R04620, EC 3.1.3.1). Catalysed by alkaline phosphatase: QNI18_00025.
Step 7: 7,8-Dihydroneopterin => 6-(Hydroxymethyl)-7,8-dihydropterin. 7,8-Dihydroneopterin <=> Glycolaldehyde + 6-(Hydroxymethyl)-7,8-dihydropterin (R03504, EC 4.1.2.25). Catalysed by 7,8-dihydroneopterin aldolase/epimerase/oxygenase: folB (QNI18_07555).
Step 8: 6-(Hydroxymethyl)-7,8-dihydropterin => 6-Hydroxymethyl-7,8-dihydropterin diphosphate. ATP + 6-(Hydroxymethyl)-7,8-dihydropterin <=> AMP + 6-Hydroxymethyl-7,8-dihydropterin diphosphate (R03503, EC 2.7.6.3). Catalysed by 2-amino-4-hydroxy-6-hydroxymethyldihydropteridine diphosphokinase: folK (QNI18_07560).
Step 9: From the product of step 7: 6-(Hydroxymethyl)-7,8-dihydropterin => Dihydropteroate. 6-(Hydroxymethyl)-7,8-dihydropterin + 4-Aminobenzoate <=> Dihydropteroate + H2O (R03066, EC 2.5.1.15). Catalysed by dihydropteroate synthase: folP (QNI18_07550).
Step 10: From the product of step 8: 6-Hydroxymethyl-7,8-dihydropterin diphosphate => Dihydropteroate. 6-Hydroxymethyl-7,8-dihydropterin diphosphate + 4-Aminobenzoate <=> Diphosphate + Dihydropteroate (R03067, EC 2.5.1.15). Catalysed by dihydropteroate synthase: folP.
Step 11: Dihydropteroate => Dihydrofolate. ATP + Dihydropteroate + L-Glutamate <=> ADP + Orthophosphate + Dihydrofolate (R02237, EC 6.3.2.12, 6.3.2.17). Catalysed by dihydrofolate synthase / folylpolyglutamate synthase: QNI18_05290, QNI18_07935.
Step 12: Dihydrofolate <=> Tetrahydrofolate. Tetrahydrofolate + NAD+ <=> Dihydrofolate + NADH + H+ (R00936, EC 1.5.1.3). Catalysed by dihydrofolate reductase: QNI18_11675. Alternatively: Tetrahydrofolate + NADP+ <=> Dihydrofolate + NADPH + H+ (R00939, EC 1.5.1.3). Catalysed by dihydrofolate reductase: QNI18_11675.

## De novo pyrimidine biosynthesis, glutamine (+ PRPP) => UMP (module M00051, complete in this genome)
Step 1: L-Glutamine => Carbamoyl phosphate. 2 ATP + L-Glutamine + HCO3- + H2O <=> 2 ADP + Orthophosphate + L-Glutamate + Carbamoyl phosphate (R00575, EC 6.3.5.5). Catalysed by carbamoyl-phosphate synthase large subunit: carB (QNI18_03665); carbamoyl-phosphate synthase small subunit: QNI18_03670.
Step 2: Carbamoyl phosphate => N-Carbamoyl-L-aspartate. Carbamoyl phosphate + L-Aspartate <=> Orthophosphate + N-Carbamoyl-L-aspartate (R01397, EC 2.1.3.2). Catalysed by aspartate carbamoyltransferase catalytic subunit: pyrB (QNI18_03630); aspartate carbamoyltransferase regulatory subunit: QNI18_03635.
Step 3: N-Carbamoyl-L-aspartate => (S)-Dihydroorotate. (S)-Dihydroorotate + H2O <=> N-Carbamoyl-L-aspartate (R01993, EC 3.5.2.3). Catalysed by dihydroorotase: QNI18_03575.
Step 4: (S)-Dihydroorotate => Orotate. (S)-Dihydroorotate + NAD+ <=> Orotate + H+ + NADH (R01869, EC 1.3.1.14). Catalysed by dihydroorotate dehydrogenase electron transfer subunit: QNI18_03565; dihydroorotate dehydrogenase (NAD+) catalytic subunit: QNI18_03560.
Step 5: Orotate + 5-Phospho-alpha-D-ribose 1-diphosphate => Orotidine 5'-phosphate. Orotidine 5'-phosphate + Diphosphate <=> Orotate + 5-Phospho-alpha-D-ribose 1-diphosphate (R01870, EC 2.4.2.10). Catalysed by orotate phosphoribosyltransferase: pyrE (QNI18_03655).
Step 6: Orotidine 5'-phosphate => UMP. Orotidine 5'-phosphate <=> UMP + CO2 (R00965, EC 4.1.1.23). Catalysed by orotidine-5'-phosphate decarboxylase: pyrF (QNI18_03570).

## NAD biosynthesis, aspartate => quinolinate => NAD (module M00115, complete in this genome)
Step 1: L-Aspartate => Iminoaspartate. L-Aspartate + Oxygen <=> Iminoaspartate + Hydrogen peroxide (R00481, EC 1.4.3.16). Catalysed by L-aspartate oxidase: nadB (QNI18_04620).
Step 2: Iminoaspartate => Quinolinate. Quinolinate + 2 H2O + Orthophosphate <=> Iminoaspartate + Glycerone phosphate (R04292, EC 2.5.1.72). Catalysed by quinolinate synthase: nadA (QNI18_04615).
Step 3: Quinolinate => Nicotinate D-ribonucleotide. Nicotinate D-ribonucleotide + Diphosphate + CO2 <=> Quinolinate + 5-Phospho-alpha-D-ribose 1-diphosphate (R03348, EC 2.4.2.19). Catalysed by nicotinate-nucleotide pyrophosphorylase (carboxylating): nadC (QNI18_04625).
Step 4: Nicotinate D-ribonucleotide => Deamino-NAD+. ATP + Nicotinate D-ribonucleotide <=> Diphosphate + Deamino-NAD+ (R03005, EC 2.7.7.18). Catalysed by nicotinate-nucleotide adenylyltransferase: nadD (QNI18_09195).
Step 5: Deamino-NAD+ => NAD+. ATP + Deamino-NAD+ + Ammonia <=> AMP + Diphosphate + NAD+ (R00189, EC 6.3.1.5). Catalysed by NAD+ synthase: nadE (QNI18_08745).

## Coenzyme A biosynthesis, pantothenate => CoA (module M00120, complete in this genome)
Step 1: Pantothenate => D-4'-Phosphopantothenate. ATP + Pantothenate <=> ADP + D-4'-Phosphopantothenate (R03018, EC 2.7.1.33). Catalysed by type III pantothenate kinase: QNI18_03255.
Step 2: D-4'-Phosphopantothenate => (R)-4'-Phosphopantothenoyl-L-cysteine. CTP + D-4'-Phosphopantothenate + L-Cysteine <=> CMP + Diphosphate + (R)-4'-Phosphopantothenoyl-L-cysteine (R04231, EC 6.3.2.5). Catalysed by phosphopantothenoylcysteine decarboxylase / phosphopantothenate---cysteine ligase: coaBC (QNI18_09970).
Step 3: (R)-4'-Phosphopantothenoyl-L-cysteine => Pantetheine 4'-phosphate. (R)-4'-Phosphopantothenoyl-L-cysteine <=> Pantetheine 4'-phosphate + CO2 (R03269, EC 4.1.1.36). Catalysed by phosphopantothenoylcysteine decarboxylase / phosphopantothenate---cysteine ligase: coaBC.
Step 4: Pantetheine 4'-phosphate => Dephospho-CoA. ATP + Pantetheine 4'-phosphate <=> Diphosphate + Dephospho-CoA (R03035, EC 2.7.7.3). Catalysed by pantetheine-phosphate adenylyltransferase: coaD (QNI18_10070).
Step 5: Dephospho-CoA => CoA. ATP + Dephospho-CoA <=> ADP + CoA (R00130, EC 2.7.1.24). Catalysed by dephospho-CoA kinase: coaE (QNI18_09000).

## C1-unit interconversion, prokaryotes (module M00140, complete in this genome)
Step 1: Tetrahydrofolate => 5,10-Methylenetetrahydrofolate. 5,10-Methylenetetrahydrofolate + Glycine + H2O <=> Tetrahydrofolate + L-Serine (R00945, EC 2.1.2.1). Catalysed by glycine hydroxymethyltransferase: glyA (QNI18_04065).
Step 2: 5,10-Methylenetetrahydrofolate <=> 5,10-Methenyltetrahydrofolate. 5,10-Methylenetetrahydrofolate + NADP+ <=> 5,10-Methenyltetrahydrofolate + NADPH (R01220, EC 1.5.1.5). Catalysed by methylenetetrahydrofolate dehydrogenase (NADP+) / methenyltetrahydrofolate cyclohydrolase: QNI18_09760.
Step 3: 5,10-Methenyltetrahydrofolate <=> 10-Formyltetrahydrofolate. 5,10-Methenyltetrahydrofolate + H2O <=> 10-Formyltetrahydrofolate + H+ (R01655, EC 3.5.4.9). Catalysed by methylenetetrahydrofolate dehydrogenase (NADP+) / methenyltetrahydrofolate cyclohydrolase: QNI18_09760; methenyltetrahydrofolate cyclohydrolase: QNI18_11585.
Step 4: 10-Formyltetrahydrofolate => Tetrahydrofolate. Tetrahydrofolate + Formate + ATP <=> ADP + Orthophosphate + 10-Formyltetrahydrofolate (R00943, EC 6.3.4.3). Catalysed by formate--tetrahydrofolate ligase: QNI18_07395.

## Riboflavin biosynthesis, plants and bacteria, GTP => riboflavin/FMN/FAD (module M00125, partly present)
Step 1: GTP => 2,5-Diamino-6-(5-phospho-D-ribosylamino)pyrimidin-4(3H)-one. GTP + 4 H2O <=> Formate + 2,5-Diamino-6-(5-phospho-D-ribosylamino)pyrimidin-4(3H)-one + 2 Orthophosphate (R00425, EC 3.5.4.25). Catalysed by 3,4-dihydroxy 2-butanone 4-phosphate synthase / GTP cyclohydrolase II: QNI18_05110.
Step 2: 2,5-Diamino-6-(5-phospho-D-ribosylamino)pyrimidin-4(3H)-one => 5-Amino-6-(5'-phosphoribosylamino)uracil. 2,5-Diamino-6-(5-phospho-D-ribosylamino)pyrimidin-4(3H)-one + H2O <=> 5-Amino-6-(5'-phosphoribosylamino)uracil + Ammonia (R03459, EC 3.5.4.26). Catalysed by diaminohydroxyphosphoribosylaminopyrimidine deaminase / 5-amino-6-(5-phosphoribosylamino)uracil reductase: ribD (QNI18_05120).
Step 3: 5-Amino-6-(5'-phosphoribosylamino)uracil => 5-Amino-6-(5'-phospho-D-ribitylamino)uracil. 5-Amino-6-(5'-phospho-D-ribitylamino)uracil + NADP+ <=> 5-Amino-6-(5'-phosphoribosylamino)uracil + NADPH + H+ (R03458, EC 1.1.1.193). Catalysed by diaminohydroxyphosphoribosylaminopyrimidine deaminase / 5-amino-6-(5-phosphoribosylamino)uracil reductase: ribD.
Step 4: 5-Amino-6-(5'-phospho-D-ribitylamino)uracil => 5-Amino-6-(1-D-ribitylamino)uracil. Reaction R07280. No gene is listed for this step.
Step 5: New starting compound: D-Ribulose 5-phosphate => L-3,4-Dihydroxybutan-2-one 4-phosphate. D-Ribulose 5-phosphate <=> L-3,4-Dihydroxybutan-2-one 4-phosphate + Formate (R07281, EC 4.1.99.12). Catalysed by 3,4-dihydroxy 2-butanone 4-phosphate synthase / GTP cyclohydrolase II: QNI18_05110.
Step 6: 5-Amino-6-(1-D-ribitylamino)uracil + L-3,4-Dihydroxybutan-2-one 4-phosphate => 6,7-Dimethyl-8-(D-ribityl)lumazine. 5-Amino-6-(1-D-ribitylamino)uracil + L-3,4-Dihydroxybutan-2-one 4-phosphate <=> 6,7-Dimethyl-8-(D-ribityl)lumazine + 2 H2O + Orthophosphate (R04457, EC 2.5.1.78). Catalysed by 6,7-dimethyl-8-ribityllumazine synthase: ribE (QNI18_05105).
Step 7: 6,7-Dimethyl-8-(D-ribityl)lumazine => Riboflavin. 2 6,7-Dimethyl-8-(D-ribityl)lumazine <=> Riboflavin + 5-Amino-6-(1-D-ribitylamino)uracil (R00066, EC 2.5.1.9). Catalysed by riboflavin synthase: QNI18_05115.
Step 8: Riboflavin => FMN. ATP + Riboflavin <=> ADP + FMN (R00549, EC 2.7.1.26). Catalysed by riboflavin kinase / FMN adenylyltransferase: QNI18_10525.
Step 9: FMN => FAD. ATP + FMN <=> Diphosphate + FAD (R00161, EC 2.7.7.2). Catalysed by riboflavin kinase / FMN adenylyltransferase: QNI18_10525.

## Siroheme biosynthesis, glutamyl-tRNA => siroheme (module M00846, partly present)
Step 1: L-Glutamyl-tRNA(Glu) => (S)-4-Amino-5-oxopentanoate. L-Glutamyl-tRNA(Glu) + NADPH + H+ <=> (S)-4-Amino-5-oxopentanoate + tRNA(Glu) + NADP+ (R04109, EC 1.2.1.70). Catalysed by glutamyl-tRNA reductase: hemA (QNI18_11945).
Step 2: (S)-4-Amino-5-oxopentanoate => 5-Aminolevulinate. 5-Aminolevulinate <=> (S)-4-Amino-5-oxopentanoate (R02272, EC 5.4.3.8). Catalysed by glutamate-1-semialdehyde 2,1-aminomutase: hemL (QNI18_11910).
Step 3: 5-Aminolevulinate => Porphobilinogen. 2 5-Aminolevulinate <=> Porphobilinogen + 2 H2O (R00036, EC 4.2.1.24). Catalysed by porphobilinogen synthase: hemB (QNI18_11915).
Step 4: Porphobilinogen => Hydroxymethylbilane. 4 Porphobilinogen + H2O <=> Hydroxymethylbilane + 4 Ammonia (R00084, EC 2.5.1.61). Catalysed by hydroxymethylbilane synthase: hemC (QNI18_11925).
Step 5: Hydroxymethylbilane => Uroporphyrinogen III. Hydroxymethylbilane <=> Uroporphyrinogen III + H2O (R03165, EC 4.2.1.75). Catalysed by uroporphyrinogen III methyltransferase / synthase: cobA.
Step 6: Uroporphyrinogen III => Precorrin 2. Reaction R03194 (cobA), as in step 1 of module M00924.
Step 7: Precorrin 2 => Sirohydrochlorin. Reaction R03947 (QNI18_11930), as in step 2 of module M00924.
Step 8: Sirohydrochlorin => Siroheme. Reaction R02864. No gene is listed for this step.

## Cobalamin biosynthesis, aerobic, uroporphyrinogen III => precorrin 2 => cobyrinate a,c-diamide (module M00925, partly present)
Step 1: Uroporphyrinogen III => Precorrin 2. Reaction R03194 (cobA), as in step 1 of module M00924.
Step 2: Precorrin 2 => Precorrin 3A. S-Adenosyl-L-methionine + Precorrin 2 <=> S-Adenosyl-L-homocysteine + Precorrin 3A + H+ (R03948, EC 2.1.1.130). Catalysed by precorrin-2/cobalt-factor-2 C20-methyltransferase: cobI.
Step 3: Precorrin 3A => Precorrin 3B. Reaction R05217. No gene is listed for this step.
Step 4: Precorrin 3B => Precorrin 4. S-Adenosyl-L-methionine + Precorrin 3B <=> S-Adenosyl-L-homocysteine + Precorrin 4 (R05180, EC 2.1.1.131). Catalysed by precorrin-3B C17-methyltransferase / cobalt-factor III methyltransferase: cobJ.
Step 5: Precorrin 4 => Precorrin 5. S-Adenosyl-L-methionine + Precorrin 4 <=> S-Adenosyl-L-homocysteine + Precorrin 5 (R05181, EC 2.1.1.133). Catalysed by precorrin-4/cobalt-precorrin-4 C11-methyltransferase: cobM.
Step 6: Precorrin 5 => Precorrin 6X. Reaction R05219. No gene is listed for this step.
Step 7: Precorrin 6X => Precorrin 6Y. Precorrin 6Y + NADP+ <=> Precorrin 6X + NADPH + H+ (R05150, EC 1.3.1.54). Catalysed by precorrin-6A/cobalt-precorrin-6A reductase: QNI18_11935.
Step 8: Precorrin 6Y => Precorrin 8X. Reaction R05149. No gene is listed for this step.
Step 9: Precorrin 8X <=> Hydrogenobyrinate (R05177, EC 5.4.99.61). Catalysed by precorrin-8X/cobalt-precorrin-8 methylmutase: QNI18_11975.
Step 10: Hydrogenobyrinate => Hydrogenobyrinate a,c diamide. Hydrogenobyrinate + 2 L-Glutamine + 2 ATP + 2 H2O <=> Hydrogenobyrinate a,c diamide + 2 Orthophosphate + 2 L-Glutamate + 2 ADP (R05224, EC 6.3.5.9). Catalysed by cobyrinic acid a,c-diamide synthase: cobB.
Step 11: Hydrogenobyrinate a,c diamide => Cob(II)yrinate a,c diamide. Reaction R05227. No gene is listed for this step.

## Thiamine biosynthesis, prokaryotes, AIR (+ DXP/tyrosine) => TMP/TPP (module M00127, partly present)
Step 1: Sulfur-carrier protein => Adenylyl-[sulfur-carrier protein]. Sulfur-carrier protein + ATP <=> Adenylyl-[sulfur-carrier protein] + Diphosphate (R07459, EC 2.7.7.73). Catalysed by sulfur carrier protein ThiS adenylyltransferase: thiF (QNI18_06840).
Step 2: Adenylyl-[sulfur-carrier protein] => Thiocarboxy-[sulfur-carrier protein]. [Enzyme]-S-sulfanylcysteine + Adenylyl-[sulfur-carrier protein] + Reduced acceptor <=> AMP + Thiocarboxy-[sulfur-carrier protein] + [Enzyme]-cysteine + Acceptor (R07461, EC 2.8.1.4). Catalysed by tRNA uracil 4-sulfurtransferase: thiI (QNI18_08630).
Step 3: New starting compound: L-Tyrosine => Iminoglycine. L-Tyrosine + S-Adenosyl-L-methionine + Reduced acceptor <=> Iminoglycine + 4-Cresol + 5'-Deoxyadenosine + L-Methionine + Acceptor (R10246, EC 4.1.99.19). Catalysed by 2-iminoacetate synthase: hydG (QNI18_00085), hydG (QNI18_01035), thiH (QNI18_06830).
Step 4: 1-Deoxy-D-xylulose 5-phosphate + Iminoglycine + Thiocarboxy-[sulfur-carrier protein] => 2-[(2R,5Z)-2-Carboxy-4-methylthiazol-5(2H)-ylidene]ethyl phosphate. 1-Deoxy-D-xylulose 5-phosphate + Iminoglycine + Thiocarboxy-[sulfur-carrier protein] <=> 2-[(2R,5Z)-2-Carboxy-4-methylthiazol-5(2H)-ylidene]ethyl phosphate + Sulfur-carrier protein + 2 H2O (R10247, EC 2.8.1.10). Catalysed by thiazole synthase: QNI18_06835.
Step 5: 2-[(2R,5Z)-2-Carboxy-4-methylthiazol-5(2H)-ylidene]ethyl phosphate => 2-(2-Carboxy-4-methylthiazol-5-yl)ethyl phosphate. Reaction R09977. No gene is listed for this step.
Step 6: New starting compound: Aminoimidazole ribotide => 4-Amino-2-methyl-5-(phosphooxymethyl)pyrimidine. Aminoimidazole ribotide + S-Adenosyl-L-methionine <=> 4-Amino-2-methyl-5-(phosphooxymethyl)pyrimidine + 5'-Deoxyadenosine + L-Methionine + Formate + CO (R03472, EC 4.1.99.17). Catalysed by phosphomethylpyrimidine synthase: thiC (QNI18_06815).
Step 7: 4-Amino-2-methyl-5-(phosphooxymethyl)pyrimidine => 4-Amino-5-hydroxymethyl-2-methylpyrimidine diphosphate. Reaction R04509. No gene is listed for this step.
Step 8: 4-Amino-5-hydroxymethyl-2-methylpyrimidine diphosphate + 2-(2-Carboxy-4-methylthiazol-5-yl)ethyl phosphate => Thiamin monophosphate. 4-Amino-5-hydroxymethyl-2-methylpyrimidine diphosphate + 2-(2-Carboxy-4-methylthiazol-5-yl)ethyl phosphate <=> Thiamin monophosphate + Diphosphate + CO2 (R10712, EC 2.5.1.3). Catalysed by thiamine-phosphate pyrophosphorylase: thiE (QNI18_06810), thiE (QNI18_06820).
Step 9: Thiamin monophosphate => Thiamin diphosphate. Reaction R00617. No gene is listed for this step.

## Pantothenate biosynthesis, valine/L-aspartate => pantothenate (module M00119, partly present)
Step 1: L-Valine <=> 3-Methyl-2-oxobutanoic acid. L-Valine + 2-Oxoglutarate <=> 3-Methyl-2-oxobutanoic acid + L-Glutamate (R01214, EC 2.6.1.42). Catalysed by branched-chain amino acid aminotransferase: QNI18_01315.
Step 2: 3-Methyl-2-oxobutanoic acid => 2-Dehydropantoate. 5,10-Methylenetetrahydrofolate + 3-Methyl-2-oxobutanoic acid + H2O <=> Tetrahydrofolate + 2-Dehydropantoate (R01226, EC 2.1.2.11). Catalysed by 3-methyl-2-oxobutanoate hydroxymethyltransferase: panB (QNI18_07445).
Step 3: 2-Dehydropantoate => (R)-Pantoate. Reaction R02472. No gene is listed for this step.
Step 4: New starting compound: L-Aspartate => beta-Alanine. L-Aspartate <=> beta-Alanine + CO2 (R00489, EC 4.1.1.11). Catalysed by aspartate 1-decarboxylase: QNI18_07455.
Step 5: (R)-Pantoate + beta-Alanine => Pantothenate. ATP + (R)-Pantoate + beta-Alanine <=> AMP + Diphosphate + Pantothenate (R02473, EC 6.3.2.1). Catalysed by pantoate--beta-alanine ligase: panC (QNI18_07450).

## Adenine ribonucleotide biosynthesis, IMP => ADP,ATP (module M00049, partly present)
Step 1: IMP => N6-(1,2-Dicarboxyethyl)-AMP. GTP + IMP + L-Aspartate <=> GDP + Orthophosphate + N6-(1,2-Dicarboxyethyl)-AMP (R01135, EC 6.3.4.4). Catalysed by adenylosuccinate synthase: QNI18_04240.
Step 2: N6-(1,2-Dicarboxyethyl)-AMP => AMP. N6-(1,2-Dicarboxyethyl)-AMP <=> Fumarate + AMP (R01083, EC 4.3.2.2). Catalysed by adenylosuccinate lyase: purB (QNI18_10610).
Step 3: AMP => ADP. ATP + AMP <=> 2 ADP (R00127, EC 2.7.4.3). Catalysed by adenylate kinase: QNI18_02850.
Step 4: ADP => ATP. Reaction R00331. No gene is listed for this step.

## Pyrimidine ribonucleotide biosynthesis, UMP => UDP/UTP,CDP/CTP (module M00052, partly present)
Step 1: UMP <=> UDP. ATP + UMP <=> ADP + UDP (R00158, EC 2.7.4.22). Catalysed by uridylate kinase: pyrH (QNI18_10440).
Step 2: UDP <=> UTP. Reaction R00156. No gene is listed for this step.
Step 3: UTP => CTP. ATP + UTP + Ammonia <=> ADP + Orthophosphate + CTP (R00571, EC 6.3.4.2). Catalysed by CTP synthase: QNI18_05515. Alternatively: ATP + UTP + L-Glutamine + H2O <=> ADP + Orthophosphate + CTP + L-Glutamate (R00573, EC 6.3.4.2). Catalysed by CTP synthase: QNI18_05515.
Step 4: CTP <=> CDP. Reaction R00570. No gene is listed for this step.

## Biotin biosynthesis, pimeloyl-ACP/CoA => biotin (module M00123, partly present)
Step 1: Pimeloyl-[acyl-carrier protein] => 8-Amino-7-oxononanoate. Reaction R10124. No gene is listed for this step.
Step 2: New starting compound: Pimeloyl-CoA => 8-Amino-7-oxononanoate. Reaction R03210. No gene is listed for this step.
Step 3: 8-Amino-7-oxononanoate => 7,8-Diaminononanoate. S-Adenosyl-L-methionine + 8-Amino-7-oxononanoate <=> S-Adenosyl-4-methylthio-2-oxobutanoate + 7,8-Diaminononanoate (R03231, EC 2.6.1.62). Catalysed by adenosylmethionine---8-amino-7-oxononanoate aminotransferase: bioA (QNI18_07350).
Step 4: 7,8-Diaminononanoate => Dethiobiotin. ATP + 7,8-Diaminononanoate + CO2 <=> ADP + Orthophosphate + Dethiobiotin (R03182, EC 6.3.3.3). Catalysed by dethiobiotin synthetase: bioD (QNI18_07345).
Step 5: Dethiobiotin => Biotin. Dethiobiotin + Sulfur donor + 2 S-Adenosyl-L-methionine + 2 e- + 2 H+ <=> Biotin + 2 L-Methionine + 2 5'-Deoxyadenosine (R01078, EC 2.8.1.6). Catalysed by biotin synthase: hydE (QNI18_03555), bioB (QNI18_03700).

## Further reactions
* L-Glutamate => L-Glutamyl-tRNA(Glu). tRNA(Glu) + L-Glutamate + ATP <=> L-Glutamyl-tRNA(Glu) + Diphosphate + AMP (R05578, EC 6.1.1.24). Catalysed by nondiscriminating glutamyl-tRNA synthetase: gltX (QNI18_03085).
* D-Fructose 6-phosphate => D-Mannose 6-phosphate. D-Mannose 6-phosphate <=> D-Fructose 6-phosphate (R00772, EC 5.3.1.8). Catalysed by mannose-6-phosphate isomerase: QNI18_00805.
* D-Glucose 1-phosphate => UDP-glucose. UTP + D-Glucose 1-phosphate <=> Diphosphate + UDP-glucose (R00289, EC 2.7.7.9). Catalysed by UTP--glucose-1-phosphate uridylyltransferase: galU (QNI18_05920).
* Thiamin monophosphate => Thiamine. Thiamin monophosphate + H2O <=> Thiamine + Orthophosphate (R02135, EC 3.1.3.1). Catalysed by alkaline phosphatase: QNI18_00025.
* Thiamine => Thiamin diphosphate. ATP + Thiamine <=> AMP + Thiamin diphosphate (R00619, EC 2.7.6.2). Catalysed by thiamine pyrophosphokinase: QNI18_10025.
* 8-Amino-7-(carboxyamino)nonanoate => Dethiobiotin. 8-Amino-7-(carboxyamino)nonanoate + ATP <=> Dethiobiotin + ADP + Orthophosphate (R12934, EC 6.3.3.3). Catalysed by dethiobiotin synthetase: bioD.
* D-Ribose 5-phosphate + D-Glyceraldehyde 3-phosphate + L-Glutamine => Pyridoxal phosphate. D-Ribose 5-phosphate + D-Glyceraldehyde 3-phosphate + L-Glutamine <=> Pyridoxal phosphate + L-Glutamate + 3 H2O + Orthophosphate (R10089, EC 4.3.3.6). Catalysed by pyridoxal 5'-phosphate synthase pdxS subunit: pdxS (QNI18_01565); pyridoxal 5'-phosphate synthase pdxT subunit: pdxT (QNI18_01560).
* Chorismate => 4-Amino-4-deoxychorismate. Chorismate + L-Glutamine <=> 4-Amino-4-deoxychorismate + L-Glutamate (R01716, EC 2.6.1.85). Catalysed by para-aminobenzoate synthetase component II: QNI18_07525; para-aminobenzoate synthetase component I: pabB (QNI18_07530).
* Phylloquinone => Phylloquinol. Phylloquinone + NADH + H+ <=> Phylloquinol + NAD+ (R03816, EC 1.6.5.2). Catalysed by NAD(P)H dehydrogenase (quinone): QNI18_00060.
* GTP => 7,8-Dihydroneopterin 3'-triphosphate. GTP + H2O <=> 7,8-Dihydroneopterin 3'-triphosphate + Formate (R00424, EC 3.5.4.16). Catalysed by GTP cyclohydrolase IA: folE.
* 7,8-Dihydroneopterin 3'-triphosphate => 6-Pyruvoyltetrahydropterin. 7,8-Dihydroneopterin 3'-triphosphate <=> 6-Pyruvoyltetrahydropterin + Triphosphate (R04286, EC 4.2.3.12). Catalysed by 6-pyruvoyltetrahydropterin/6-carboxytetrahydropterin synthase: queD (QNI18_07885).
* 4-Methyl-5-(2-phosphooxyethyl)thiazole + 4-Amino-5-hydroxymethyl-2-methylpyrimidine diphosphate => Thiamin monophosphate. 4-Amino-5-hydroxymethyl-2-methylpyrimidine diphosphate + 4-Methyl-5-(2-phosphooxyethyl)thiazole <=> Diphosphate + Thiamin monophosphate (R03223, EC 2.5.1.3). Catalysed by thiamine-phosphate pyrophosphorylase: thiE.
* Menaquinone => Menaquinol. Menaquinone + H+ + NADH <=> Menaquinol + NAD+ (R02964, EC 1.6.5.2). Catalysed by NAD(P)H dehydrogenase (quinone): QNI18_00060.
* NAD+ => NADP+. ATP + NAD+ <=> ADP + NADP+ (R00104, EC 2.7.1.23). Catalysed by NAD+ kinase: QNI18_11455.
* Dihydrofolate <=> Folate. Dihydrofolate + NAD+ <=> Folate + NADH + H+ (R02235, EC 1.5.1.3). Catalysed by dihydrofolate reductase: QNI18_11675.
* Folate => Tetrahydrofolate. Tetrahydrofolate + 2 NAD+ <=> Folate + 2 NADH + 2 H+ (R00937, EC 1.5.1.3). Catalysed by dihydrofolate reductase: QNI18_11675.
* Tetrahydrofolate <=> THF-L-glutamate. ATP + Tetrahydrofolate + L-Glutamate <=> ADP + Orthophosphate + THF-L-glutamate (R00942, EC 6.3.2.17). Catalysed by dihydrofolate synthase / folylpolyglutamate synthase: QNI18_05290, QNI18_07935.
* Folate => Tetrahydrofolate. Tetrahydrofolate + 2 NADP+ <=> Folate + 2 NADPH + 2 H+ (R00940, EC 1.5.1.3). Catalysed by dihydrofolate reductase: QNI18_11675.
* Dihydrofolate <=> Folate. Dihydrofolate + NADP+ <=> Folate + NADPH + H+ (R02236, EC 1.5.1.3). Catalysed by dihydrofolate reductase: QNI18_11675.
* L-Methionine => S-Adenosyl-L-methionine. Orthophosphate + Diphosphate + S-Adenosyl-L-methionine <=> ATP + L-Methionine + H2O (R00177, EC 2.5.1.6). Catalysed by S-adenosylmethionine synthetase: metK (QNI18_06000).
* Nicotinate => Nicotinate D-ribonucleotide. Nicotinate D-ribonucleotide + Diphosphate + ADP + Orthophosphate <=> Nicotinate + 5-Phospho-alpha-D-ribose 1-diphosphate + ATP + H2O + H+ (R01724, EC 6.3.4.21). Catalysed by nicotinate phosphoribosyltransferase: QNI18_09010.
* Cob(I)alamin => Cobamide coenzyme. ATP + Cob(I)alamin <=> Triphosphate + Cobamide coenzyme (R01492, EC 2.5.1.154, 2.5.1.17). Catalysed by ethanolamine utilization cobalamin adenosyltransferase: QNI18_02570; cob(I)alamin adenosyltransferase: cobO.
* L-Cysteine => [Enzyme]-S-sulfanylcysteine. [Enzyme]-cysteine + L-Cysteine <=> [Enzyme]-S-sulfanylcysteine + L-Alanine (R07460, EC 2.8.1.7). Catalysed by cysteine desulfurase: QNI18_08625, nifS (QNI18_09470).
* 7,8-Dihydrobiopterin => Tetrahydrobiopterin. Tetrahydrobiopterin + NADP+ <=> 7,8-Dihydrobiopterin + NADPH + H+ (R11765, EC 1.5.1.3). Catalysed by dihydrofolate reductase: QNI18_11675.
* THF-polyglutamate <=> THF-polyglutamate. ATP + THF-polyglutamate(n) + L-Glutamate <=> ADP + Orthophosphate + THF-polyglutamate(n+1) (R04241, EC 6.3.2.17). Catalysed by dihydrofolate synthase / folylpolyglutamate synthase: QNI18_05290, QNI18_07935.

## Modules complete in this genome
* Tetrahydrofolate biosynthesis, GTP => THF (M00126)
* De novo pyrimidine biosynthesis, glutamine (+ PRPP) => UMP (M00051)
* C1-unit interconversion, prokaryotes (M00140)
* NAD biosynthesis, aspartate => quinolinate => NAD (M00115)
* Coenzyme A biosynthesis, pantothenate => CoA (M00120)
* Cobalamin biosynthesis, cobyrinate a,c-diamide => cobalamin (M00122)
* Pimeloyl-ACP biosynthesis, BioC-BioH pathway, malonyl-ACP => pimeloyl-ACP (M00572)
* Pyridoxal phosphate biosynthesis, R5P + glyceraldehyde-3P + glutamine => pyridoxal-P (M00916)
* Cobalamin biosynthesis, anaerobic, uroporphyrinogen III => sirohydrochlorin => cobyrinate a,c-diamide (M00924)
